monolignol glucosides biosynthesis in an organism or community that the file does not name
Subsystem of seed_model_SEED_model (FarukEfe/McMasterU-iGEM-2025-Modelling), a genome-scale metabolic model of an organism or community that the file does not name. It holds 3 reactions.
The model file names no subsystems; reactions are grouped by the subsystem or pathway that their identifiers have in BiGG, VMH, KEGG or MetaCyc, so a group may be only a fragment of its pathway.

reaction | equation | compartment | EC | gene rule | PMID
RXN-91 | UDP-glucose + Ferulaldehyde <-> UDP + 2-methoxy-4-[(1E)-3-oxoprop-1-en-1-yl]phenyl beta-D-glucopyranoside | cytosol_0 | 2.4.1.- | unknown gene | -
RXN-92 | UDP-glucose + Sinapaldehyde <-> UDP + (E)-sinapaldehyde glucopyranoside | cytosol_0 | 2.4.1.- | unknown gene | -
RXN-95 | UDP-glucose + Dihydroconiferyl alcohol <-> UDP + dihydroconiferyl alcohol glucoside | cytosol_0 | 2.4.1.- | unknown gene | -